Path2Models BMID000000141549: Reactions with no subsystem (part 3 of 3)
Organism: Aquifex aeolicus (strain VF5)
498 reactions and 265 genes.

reaction | equation | compartment | EC | gene rule | PMID
MNXR62516_i | H(+) + H(+) + apo-4'-lycopenoate + NADPH <=> apo-4'-lycopenal + H2O + NADP(+) | intracellular | 1.2.1.- | MetaCyc_GJBH_148_MONOMER or MetaCyc_GJBH_170_MONOMER | -
MNXR23883_i | H(+) + NADPH + a trans hexadecenoyl-[acp] <=> a palmitoyl-[acp] + NADP(+) | intracellular | 1.3.1.39 | - | -
MNXR23954_i | H(+) + NADH(2-) + a trans hexadecenoyl-[acp] <=> a palmitoyl-[acp] + NAD(+) | intracellular | 1.3.1.9 | - | -
MNXR64148_i | H2O + fatty aldehyde + NAD(+) <=> 2 H(+) + NADH(2-) + a straight chain 2,3,4-saturated fatty acid | intracellular | 1.2.1.- | - | -
MNXR64149_i | diphosphate(3-) + AMP + a straight chain 2,3,4-saturated fatty acyl CoA <=> CoA + ATP + a straight chain 2,3,4-saturated fatty acid | intracellular | 6.2.1.- | MetaCyc_GJBH_715_MONOMER | -
MNXR8037_i: fluoroacetaldehyde:NAD+ oxidoreductase | H2O + fluoroacetaldehyde + NAD(+) <=> 2 H(+) + NADH(2-) + fluoroacetate | intracellular | 1.2.1.69 | - | -
RXN66-479 | phytenal: C20H38O + NAD(+) + H2O <=> phytenate: C20H37O2 + NADH(2-) + 2 H(+) | intracellular | - | - | -
MNXR2968_i: L-Histidinol:NAD+ oxidoreductase | 3 H(+) + 2 NADH(2-) + L-histidine zwitterion <=> L-histidinol(1+) + H2O + 2 NAD(+) | intracellular | 1.1.1.23 | MetaCyc_GJBH_561_MONOMER | -
RXN-13872 | NAD(+) <=> cyclic ADP-ribose: C15H20N5O13P2 + nicotinamide | intracellular | - | - | -
RXN-13873 | cyclic ADP-ribose: C15H20N5O13P2 + H2O <=> ADP-D-ribose + H(+) | intracellular | - | - | -
MNXR19817_i | ADP-D-ribosyl-(dinitrogen reductase) <=> a dinitrogen reductase + ADP-D-ribose | intracellular | 3.2.2.24 | MetaCyc_GJBH_396_MONOMER | -
MNXR61473_i | H(+) + NADH(2-) + a [lipoyl-carrier protein] N6-lipoyl-L-lysine <=> a [lipoyl-carrier protein] N6-dihydrolipoyl-L-lysine + NAD(+) | intracellular | 1.8.1.4 | MetaCyc_GJBH_530_MONOMER | -
MNXR22917_i | H(+) + NADH(2-) + a [2-oxoglutarate dehydrogenase E2 protein] N6-lipoyl-L-lysine <=> a [2-oxoglutarate dehydrogenase E2 protein] N6-dihydrolipoyl-L-lysine + NAD(+) | intracellular | 1.8.1.4 | - | -
MNXR9077_i: acetyl-CoA:acetoin O-acetyltransferase | H(+) + NADH(2-) + acetyl-CoA(4-) + acetaldehyde <=> CoA + acetoin + NAD(+) | intracellular | 2.3.1.190 | - | -
MNXR55548_i: Dihydrolipoamide:NAD+ oxidoreductase | H(+) + NADH(2-) + lipoamide <=> (R)-dihydrolipoamide + NAD(+) | intracellular | 1.8.1.4 | MetaCyc_GJBH_530_MONOMER | -
MNXR22914_i | H(+) + NADH(2-) + 3-methylthiopropanal <=> 3-methylthiopropanol + NAD(+) | intracellular | 1.1.1.1 | MetaCyc_GJBH_886_MONOMER or MetaCyc_GJBH_977_MONOMER | -
MNXR37719_i | 5,6,7,8-tetrahydrobiopterin + NAD(+) <=> H(+) + NADH(2-) + 7,8-dihydrobiopterin | intracellular | 1.5.1.- | - | -
MNXR37718_i | 4a-hydroxytetrahydrobiopterin <=> H2O + 7,8-dihydrobiopterin | intracellular | 4.2.1.96 | MetaCyc_GJBH_37_MONOMER | -
MNXR22348_i | NADH(2-) + H2O <=> (6S)-6beta-hydroxy-1,4,5,6-tetrahydronicotinamide adenine dinucleotide | intracellular | - | - | -
MNXR22349_i | NADH(2-) + H2O <=> (6R)-6beta-hydroxy-1,4,5,6-tetrahydronicotinamide adenine dinucleotide | intracellular | - | - | -
MNXR8926_i: Secondary_alcohol:NAD+ oxidoreductase | H(+) + NADH(2-) + ketone <=> a secondary alcohol + NAD(+) | intracellular | 1.1.1.1, 1.1.1.- | MetaCyc_GJBH_886_MONOMER or MetaCyc_GJBH_977_MONOMER | -
MNXR21100_i | H(+) + NADH(2-) + 3-methoxy-4-hydroxyphenylglycolaldehyde <=> 3-methoxy-4-hydroxyphenylglycol + NAD(+) | intracellular | 1.1.1.1 | MetaCyc_GJBH_886_MONOMER or MetaCyc_GJBH_977_MONOMER | -
MNXR5767_i | H(+) + NADH(2-) + oxalatosuccinate(3-) <=> D-threo-isocitrate(3-) + NAD(+) | intracellular | 1.1.1.-, 1.1.1.41 | MetaCyc_GJBH_1087_MONOMER | -
MNXR3068_i | D-threo-isocitrate(3-) + NAD(+) <=> NADH(2-) + CO(2) + 2-oxoglutarate | intracellular | 1.1.1.286, 1.1.1.41 | MetaCyc_GJBH_1087_MONOMER | -
MNXR63219_i | H(+) + a 2(R)-hydroperoxy fatty acid <=> CO(2) + H2O + fatty aldehyde | intracellular | - | - | -
MNXR24531_i | CoA + CO(2) + a 3-oxo-behenoyl-[acp] <=> icosanoyl-CoA(4-) + a malonyl-[acp] | intracellular | 2.3.1.41 | MetaCyc_GJBH_1229_MONOMER or MetaCyc_GJBH_783_MONOMER | -
MNXR62388_i | a 3-oxo-glutaryl-[acp] methyl ester + CoA + CO(2) <=> a malonyl-[acp] + malonyl-CoA methyl ester | intracellular | 2.3.1.180 | - | -
MNXR62389_i | S-adenosyl-L-homocysteine + malonyl-CoA methyl ester <=> S-adenosyl-L-methionine + malonyl-CoA | intracellular | 2.1.1.197 | - | -
MNXR49698_i | S-adenosyl-L-homocysteine + a methylated methyl acceptor <=> S-adenosyl-L-methionine + a demethylated methyl acceptor | intracellular | 2.1.1.- | - | -
MNXR731_i: R03758 | 2 H(+) + L-2-amino-3-oxobutanoate <=> ammonioacetone + CO(2) | intracellular | 1.1.1.103 | - | -
MNXR22886_i | H(+) + 3-methyl-2-oxobutanoate <=> CO(2) + isobutyraldehyde | intracellular | 4.1.1.72 | MetaCyc_GJBH_339_MONOMER | -
MNXR20389_i | glycine + a [glycine-cleavage complex H protein] N6-lipoyl-L-lysine <=> a [glycine-cleavage complex H protein] N6-aminomethyldihydrolipoyl-L-lysine + CO(2) | intracellular | 1.4.4.2 | MetaCyc_GJBH_792_MONOMER or MetaCyc_GJBH_1363_MONOMER | -
RXN66-478 | phytol + NAD(+) <=> phytenal: C20H38O + NADH(2-) + H(+) | intracellular | - | MetaCyc_GJBH_886_MONOMER or MetaCyc_GJBH_977_MONOMER | -
MNXR16261_i: 3-Methylbutanol:NAD(P) oxidoreductase | H(+) + NADH(2-) + 3-methylbutanal <=> isoamylol + NAD(+) | intracellular | 1.1.1.1, 1.1.1.265 | MetaCyc_GJBH_886_MONOMER or MetaCyc_GJBH_977_MONOMER | -
MNXR22689_i | H(+) + NADH(2-) + 3-indoleglycolaldehyde <=> NAD(+) + indole-3-glycol | intracellular | 1.1.1.1 | MetaCyc_GJBH_886_MONOMER or MetaCyc_GJBH_977_MONOMER | -
MNXR22677_i | H(+) + N-acetyl-L-2-aminoadipate 6-phosphate + NADPH <=> N-acetyl-L-2-aminoadipate semialdehyde + NADP(+) + phosphate | intracellular | - | MetaCyc_GJBH_1347_MONOMER | -
MNXR64075_i | H(+) + a cis,cis-delta11,23-3-oxo-C42:2-[acp] + NADPH <=> a cis,cis-delta11,23-3-hydroxyC42:2-[acp] + NADP(+) | intracellular | 1.1.1.100 | MetaCyc_GJBH_1227_MONOMER | -
MNXR64058_i | H(+) + a cis,cis-delta5,17-3-oxo-C36:2-[acp] + NADPH <=> a cis,cis-delta5,17-3-hydroxyC36:2[acp] + NADP(+) | intracellular | 1.1.1.100 | MetaCyc_GJBH_1227_MONOMER | -
MNXR64025_i | H(+) + a cis,cis-delta17,35-3-oxo-C54:2-[acp] + NADPH <=> a cis,cis-delta17,35-3-hydroxyC54:2-[acp] + NADP(+) | intracellular | 1.1.1.100 | MetaCyc_GJBH_1227_MONOMER | -
MNXR23871_i | H(+) + NADPH + a 3-oxo-decanoyl-[acp] <=> NADP(+) + an (R)-3-hydroxydecanoyl-[acp] | intracellular | 1.1.1.100 | MetaCyc_GJBH_1227_MONOMER | -
MNXR20342_i | H2O + a trans-Δ2-decenoyl-[acp] <=> an (R)-3-hydroxydecanoyl-[acp] | intracellular | 4.2.1.59 | - | -
MNXR64037_i | H(+) + a cis,cis-delta9,21-3-oxo-C40:2-[acp] + NADPH <=> a cis,cis-delta9,21-3-hydroxyC40:2-[acp] + NADP(+) | intracellular | 1.1.1.100 | MetaCyc_GJBH_1227_MONOMER | -
MNXR23868_i | H(+) + NADPH + a 3-oxo-octanoyl-[acp] <=> a (R)-3-hydroxyoctanoyl-[acp] + NADP(+) | intracellular | 1.1.1.100 | MetaCyc_GJBH_1227_MONOMER | -
MNXR20007_i | H2O + a trans oct-2-enoyl-[acp] <=> a (R)-3-hydroxyoctanoyl-[acp] | intracellular | 4.2.1.59 | - | -
MNXR64011_i | H(+) + a cis,cis-delta13,31-3-oxo-C50:2-[acp] + NADPH <=> a cis,cis-delta13,31-3-hydroxy C50:2-[acp] + NADP(+) | intracellular | 1.1.1.100 | MetaCyc_GJBH_1227_MONOMER | -
RXN-14014 | (S)-2,3,4,5-tetrahydrodipicolinate(2-) + NADP(+) + H2O <=> (4S)-4-hydroxy-2,3,4,5-tetrahydro-(2S)-dipicolinate + NADPH + H(+) | intracellular | - | MetaCyc_GJBH_655_MONOMER | -
MNXR24126_i | diphosphate(3-) + AMP + a tRNA 2-thiouridine34 + a [TusE sulfur carrier protein]-L-cysteine <=> a tRNA uridine34 + a [TusE sulfur carrier protein]-S-sulfanylcysteine + ATP | intracellular | - | MetaCyc_GJBH_875_MONOMER | -
MNXR20176_i | a biotinylated [BCCP monomer] + diphosphate(3-) + AMP <=> a [biotin-carboxyl-carrier protein monomer] + ATP + biotin | intracellular | 6.3.4.15 | MetaCyc_GJBH_418_MONOMER | -
MNXR64146_i | diphosphate(3-) + AMP + a (R)-2-hydroxy straight chain 2,3,4-saturated fatty acyl CoA <=> CoA + ATP + a (R)-2-hydroxy straight chain 2,3,4-saturated fatty acid | intracellular | 6.2.1.- | - | -
MNXR62726_i | diphosphate(3-) + AMP + eicosapentaenoyl-CoA <=> CoA + all-cis-5,8,11,14,17-icosapentaenoate + ATP | intracellular | 6.2.1.3 | MetaCyc_GJBH_715_MONOMER | -
MNXR62670_i | 2 H(+) + 3-oxocholest-4-en-26-oate + CoA + ATP <=> diphosphate(3-) + AMP + 3-oxocholest-4-en-26-oyl-CoA | intracellular | 6.2.1.3 | MetaCyc_GJBH_715_MONOMER | -
MNXR55347_i | diphosphate(3-) + AMP + α-linolenoyl-CoA <=> CoA + ATP + alpha-linolenate | intracellular | 6.2.1.3 | MetaCyc_GJBH_715_MONOMER | -
MNXR63935_i | Dimethylallyl diphosphate + polynucleotide <=> diphosphate(3-) + a tRNA containing N6-dimethylallyladenosine | intracellular | 2.5.1.75 | MetaCyc_GJBH_760_MONOMER | -
MNXR4373_i: diphosphate phosphohydrolase | H(+) + 2 phosphate <=> diphosphate(3-) + H2O | intracellular | 3.6.1.1 | MetaCyc_GJBH_1108_MONOMER | -
MNXR22341_i | diphosphate(3-) + AMP + 3-[(3aS,4S,7aS)-7a-methyl-1,5-dioxo-octahydro-1H-inden-4-yl]propanoyl-CoA <=> CoA + ATP + 9,17-dioxo-1,2,3,4,10,19-hexanorandrostan-5-oate | intracellular | 6.2.1.3 | MetaCyc_GJBH_715_MONOMER | -
MNXR64141_i | diphosphate(3-) + AMP + a 3-methyl-branched 2,3,4-saturated fatty acyl-CoA <=> CoA + ATP + a 3-methyl-branched 2,3,4-saturated fatty acid | intracellular | 6.2.1.- | MetaCyc_GJBH_715_MONOMER | -
MNXR62071_i | ATP + messenger RNA <=> diphosphate(3-) + messenger RNA | intracellular | 2.7.7.19 | MetaCyc_GJBH_307_MONOMER or MetaCyc_GJBH_1545_MONOMER | -
MNXR2015_i | diphosphate(3-) + AMP + linoleoyl-CoA(4-) <=> CoA + linoleate + ATP | intracellular | 6.2.1.3 | MetaCyc_GJBH_715_MONOMER | -
RXN66-483 | a 2-methyl branched 2,3,4-saturated fatty acid: + CoA + ATP <=> a 2-methyl branched 2,3,4-saturated fatty acyl-CoA: + diphosphate(3-) + AMP | intracellular | - | MetaCyc_GJBH_715_MONOMER | -
MNXR1994_i | caprate + CoA + ATP <=> diphosphate(3-) + AMP + decanoyl-CoA | intracellular | 6.2.1.3 | MetaCyc_GJBH_715_MONOMER | -
MNXR4893_i: superoxide:superoxide oxidoreductase | 2 H(+) + 2 superoxide <=> hydrogen peroxide + dioxygen | intracellular | 1.15.1.1 | MetaCyc_GJBH_177_MONOMER or MetaCyc_GJBH_745_MONOMER | -
MNXR22261_i | H(+) + 2-iminoacetate + hydrogen peroxide <=> glycine + dioxygen | intracellular | 1.4.3.19 | MetaCyc_GJBH_508_MONOMER | -
MNXR24757_i | H2O + an oxidized electron-transfer flavoprotein + sarcosine <=> a reduced electron-transfer flavoprotein + glycine + formaldehyde | intracellular | 1.5.8.3 | - | -
MNXR18591_i: R09093 | (6R)-5,10-methylenetetrahydrofolate + H2O <=> formaldehyde + (6S)-5,6,7,8-tetrahydrofolate | intracellular | - | - | -
MNXR62026_i | (6S)-5,6,7,8-tetrahydrofolate + N-formylmethionyl-tRNA(fMet) <=> 10-formyltetrahydrofolate(2-) + L-methionyl-tRNA(fMet) | intracellular | 2.1.2.9 | MetaCyc_GJBH_1522_MONOMER | -
MNXR63891_i | 2-amino-3-hydroxybutanoic acid <=> glycine + acetaldehyde | intracellular | 4.1.2.5 | MetaCyc_GJBH_356_MONOMER | -
MNXR8202_i: fluoroacetaldehyde:L-threonine aldehydetransferase | 4-fluoro-L-threonine zwitterion + acetaldehyde <=> L-threonine zwitterion + fluoroacetaldehyde | intracellular | 2.2.1.8 | - | -
MNXR4244_i: L-phenylalanine,tetrahydrobiopterin:oxygen oxidoreductase(4-hydroxylating) | 5,6,7,8-tetrahydrobiopterin + dioxygen + L-phenylalanine <=> 4a-hydroxytetrahydrobiopterin + L-tyrosine zwitterion | intracellular | 1.14.16.1 | - | -
MNXR17319_i: R07465 | 2-iminoacetate + C15815 + L-tyrosine zwitterion <=> 4-methyl-5-(2-phosphonatooxyethyl)thiazole(2-) | intracellular | - | aq_2178 | -
MNXR17318_i: R07464 | 4-methyl-5-(2-phosphonatooxyethyl)thiazole(2-) <=> C15815 + 1-deoxy-D-xylulose 5-phosphate(2-) + L-tyrosine zwitterion | intracellular | - | aq_2178 | -
MNXR61851_i | CoA + acetoacetyl-CoA <=> 2 acetyl-CoA(4-) | intracellular | 2.3.1.9 | - | -
MNXR32575_i | H2O + uroporphyrinogen III(8-) <=> hydroxymethylbilane | intracellular | 4.2.1.75 | MetaCyc_GJBH_1268_MONOMER | -
MNXR37222_i | 4 H(+) + H2O + 4 porphobilinogen(1-) <=> 4 H(+) + 4 NH4(+) + hydroxymethylbilane | intracellular | 2.5.1.61 | MetaCyc_GJBH_197_MONOMER | -
MNXR57681_i | pyrazinecarboxamide + H2O <=> pyrazine-2-carboxylate + NH4(+) | intracellular | 3.5.1.-, 3.5.1.19 | MetaCyc_GJBH_713_MONOMER | -
MNXR24226_i | H(+) + NH4(+) <=> NH4(+) | intracellular | - | - | -
MNXR61471_i | 7 H(+) + nitrite + 6 a reduced c-type cytochrome <=> NH4(+) + 2 H2O + 6 ferricytochrome c | intracellular | 1.7.2.2 | - | -
MNXR62931_i | H(+) + 2-iminoacetate + H2O <=> NH4(+) + glyoxylate | intracellular | 1.4.3.19 | - | -
MNXR22800_i | 2 a biotinylated [BCCP monomer] <=> a biotinylated [BCCP dimer] | intracellular | - | - | -
MNXR62049_i | nitrite + ferricytochrome <=> nitrate + ferrocytochrome | intracellular | 1.9.6.1 | MetaCyc_GJBH_165_MONOMER | -
MNXR37110_i | ATP + an N10-formyl-tetrahydrofolate + L-glutamate <=> ADP + an N10-formyl-tetrahydrofolate + phosphate | intracellular | 6.3.2.17 | MetaCyc_GJBH_1463_MONOMER | -
MNXR37935_i | a 5,10-methylene-tetrahydrofolate + ATP + L-glutamate <=> a 5,10-methylene-tetrahydrofolate + ADP + phosphate | intracellular | 6.3.2.17 | MetaCyc_GJBH_1463_MONOMER | -
MNXR37108_i | a tetrahydrofolate-glutamate + ATP + L-glutamate <=> a tetrahydrofolate-glutamate + ADP + phosphate | intracellular | 6.3.2.17 | MetaCyc_GJBH_1463_MONOMER | -
MNXR2552_i: glycinamide ribonucleotide transformylase | H(+) + N(2)-formyl-N(1)-(5-phospho-D-ribosyl)glycinamide(2-) + ADP + phosphate <=> ATP + formate + N(1)-(5-phospho-D-ribosyl)glycinamide(1-) | intracellular | 2.1.2.- | MetaCyc_GJBH_614_MONOMER | -
MNXR7342_i: Formyl-L-methionyl peptide amidohydrolase | H2O + formyl-L-methionyl peptide <=> H(+) + formate + methionyl peptide | intracellular | 3.5.1.88 | MetaCyc_GJBH_428_MONOMER | -
MNXR2834_i: GTP 7,8-8,9-dihydrolase | H2O + GTP <=> H(+) + formate + 7,8-dihydroneopterin 3'-triphosphate(4-) | intracellular | 3.5.4.16 | MetaCyc_GJBH_178_MONOMER | -
MNXR24016_i | a ThiI sulfur-carrier protein + AMP + a thiocarboxy-adenylated-[ThiS-Protein] <=> a [ThiI sulfur-carrier protein]-S-sulfanylcysteine + a carboxy-adenylated-[ThiS sulfur-carrier protein] | intracellular | - | - | -
MNXR49832_i | L-cysteine zwitterion + a [ThiI sulfur-carrier protein]-L-cysteine <=> a [ThiI sulfur-carrier protein]-S-sulfanylcysteine + L-alanine zwitterion | intracellular | 2.8.1.7 | MetaCyc_GJBH_532_MONOMER | -
MNXR8932_i: (R)-2-hydroxybutane-1,2,4-tricarboxylate hydro-lyase [(1R,2S)-1-hydroxybutane-1,2,4-tricarboxylate-forming] | (1R,2S)-homoisocitrate <=> (2R)-homocitrate | intracellular | 4.2.1.114 | aq_940 | -
MNXR6217_i: 3-isopropylmalate dehydratase | (2S)-2-isopropylmalate(2-) <=> (2R,3S)-3-isopropylmalate(2-) | intracellular | 4.2.1.33 | aq_1398 or MetaCyc_GJBH_1005_MONOMER or MetaCyc_GJBH_674_MONOMER | -
MNXR24194_i | a DNA segment <=> a DNA segment in reverse orientation | intracellular | 5.99.1.- | MetaCyc_GJBH_1539_MONOMER | -
MNXR19002_i: D-glycero-beta-D-manno-heptose-7-phosphate aldose-ketose-isomerase | sedoheptulose 7-phosphate(2-) <=> D-glycero-D-manno-heptose 7-phosphate | intracellular | 5.3.1.28 | MetaCyc_GJBH_648_MONOMER | -
MNXR37344_i | H2O + myo-inositol monophosphate <=> myo-inositol + phosphate | intracellular | 3.1.3.25 | MetaCyc_GJBH_1421_MONOMER | -
MNXR63326_i | H2O + 1D-myo-inositol (2) monophosphate <=> myo-inositol + phosphate | intracellular | - | - | -
MNXR62244_i | myo-inositol + phosphate <=> 1D-myo-inositol (5)-monophosphate + H2O | intracellular | 3.1.3.25 | MetaCyc_GJBH_1421_MONOMER | -
MNXR58022_i | H2O + 1D-myo-inositol 6-phosphate(2-) <=> myo-inositol + phosphate | intracellular | 3.1.3.25 | MetaCyc_GJBH_1421_MONOMER | -
MNXR37040_i: beta-Lactamhydrolase | beta-lactam + H2O <=> a substituted β-amino acid | intracellular | 3.5.2.6 | MetaCyc_GJBH_699_MONOMER or MetaCyc_GJBH_1288_MONOMER | -
MNXR61487_i | a DNA containing 6-O-methylguanine + peptidyl-cysteine <=> DNA (without 6-O-methylguanine) + a protein-S-methyl-L-cysteine | intracellular | 2.1.1.63 | MetaCyc_GJBH_1074_MONOMER | -
MNXR62269_i | UDP-N-acetylmuramoyl-L-alanyl-D-glutamyl-6-carboxy-L-lysyl-D-alanyl-D-alanine + trans,octacis-decaprenyl phosphate <=> N-acetylmuramoyl-pentapeptide-diphospho-decaprenol + UMP(2-) | intracellular | 2.7.8.- | MetaCyc_GJBH_40_MONOMER | -
MNXR62270_i | H(+) + N-acetylglucosamine--N-acetylmuramyl-(pentapeptide) pyrophosphoryl-decaprenol + UDP <=> N-acetylmuramoyl-pentapeptide-diphospho-decaprenol + UDP-N-acetyl-alpha-D-glucosamine(2-) | intracellular | 2.4.1.227 | MetaCyc_GJBH_837_MONOMER | -
MNXR37391_i | ditrans,octacis-undecaprenyl phosphate + UDP-N-acetylmuramoyl-L-alanyl-γ-D-glutamyl-L-lysyl-D-alanine <=> N-acetylmuramoyl-L-alanyl-γ-D-glutamyl-L-lysyl- D-alanyl-diphosphoundecaprenol + UMP(2-) | intracellular | 2.7.8.13 | MetaCyc_GJBH_40_MONOMER | -
MNXR36198_i | UDP-N-acetylmuramoyl-L-alanyl-gamma-D-glutamyl-L-lysyl-D-alanyl-D-alanine(3-) + ditrans,octacis-undecaprenyl phosphate <=> undecaprenyldiphosphonato-N-acetylmuramoyl-L-alanyl-D-gamma-glutamyl-L-lysyl-D-alanyl-D-alanine + UMP(2-) | intracellular | 2.7.8.13 | MetaCyc_GJBH_40_MONOMER | -
MNXR63873_i | single-stranded DNA <=> a short RNA Segment | intracellular | 2.7.7.- | MetaCyc_GJBH_1072_MONOMER | -
MNXR20037_i | a cis-Δ3-decenoyl-[acp] <=> a trans-Δ2-decenoyl-[acp] | intracellular | 5.3.3.14 | - | -
MNXR48354_i | a tRNA pseudouridine38-40 <=> a tRNA uridine38-40 | intracellular | 5.4.99.12 | MetaCyc_GJBH_1233_MONOMER | -
MNXR21687_i | 5'-deoxy-5'-fluoroadenosine + phosphate <=> 5-fluoro-5-deoxy-D-ribose-1-phosphate + adenine | intracellular | 2.4.2.1 | MetaCyc_GJBH_420_MONOMER | -
MNXR21667_i | 5'-chloro-5'-deoxyadenosine + phosphate <=> 5-chloro-5-deoxyribose 1-phosphate + adenine | intracellular | 2.4.2.1 | MetaCyc_GJBH_420_MONOMER | -
MNXR21182_i | 4 H2O + 2 a peptidoglycan dimer (mycobacteria) <=> H(+) + a peptidoglycan with D,D cross-links (mycobacteria) + 4 D-alanine zwitterion + ω, mono-trans,octa-cis-decaprenyl diphosphate | intracellular | - | - | -
MNXR21372_i | H(+) + ω, mono-trans,octa-cis-decaprenyl diphosphate + a peptidoglycan dimer (mycobacteria) <=> 2 N-acetylglucosamine--N-acetylmuramyl-(pentapeptide) pyrophosphoryl-decaprenol | intracellular | 2.4.1.- | - | -
MNXR21181_i | 4 H2O + 2 a peptidoglycan dimer (mycobacteria) <=> H(+) + a peptidoglycan with L,D cross-links (mycobacteria) + 4 D-alanine zwitterion + ω, mono-trans,octa-cis-decaprenyl diphosphate | intracellular | - | - | -
MNXR62348_i | a peptidoglycan dimer (meso-diaminopimelate containing) + 2 H2O <=> a peptidoglycan with D,D cross-links (meso-diaminopimelate containing) + 2 D-alanine zwitterion + Undecaprenyl diphosphate | intracellular | 3.4.16.4 | MetaCyc_GJBH_411_MONOMER | -
MNXR61525_i | undecaprenyldiphosphonato-N-acetyl-(N-acetylglucosaminyl)muramoyl-L-alanyl-gamma-D-glutamyl-L-lysyl-D-alanyl-D-alanine + peptidoglycan <=> peptidoglycan + Undecaprenyl diphosphate | intracellular | 2.4.1.129 | MetaCyc_GJBH_456_MONOMER | -
MNXR61806_i | H2O + peptidoglycan <=> N-acetylmuramate + a peptide | intracellular | 3.4.24.32, 3.5.1.28 | MetaCyc_GJBH_1203_MONOMER | -
MNXR61739_i | H2O + a peptide <=> an L-amino acid + a peptide | intracellular | 3.4.11.1, 3.4.11.14, 3.4.11.16, 3.4.11.9, 3.4.16.5, 3.4.17.1, 3.4.17.18, 3.4.17.19 | MetaCyc_GJBH_1500_MONOMER | -
MNXR36926_i | L-proline + an L-amino acid <=> a dipeptide with proline at carboxy terminal + H2O | intracellular | 3.4.13.9 | MetaCyc_GJBH_1100_MONOMER | -
MNXR61805_i | a peptide <=> a collagen | intracellular | 3.4.24.3, 3.4.24.7 | MetaCyc_GJBH_725_MONOMER | -
MNXR61742_i | protein polypeptide chain <=> a peptide | intracellular | 3.4.11.15, 3.4.11.20, 3.4.11.21, 3.4.11.3, 3.4.11.6, 3.4.18.1, 3.4.21.-, 3.4.21.1, 3.4.21.10, 3.4.21.100, 3.4.21.102, 3.4.21.103, 3.4.21.106, 3.4.21.107, 3.4.21.108, 3.4.21.109, 3.4.21.112, 3.4.21.117, 3.4.21.118, 3.4.21.12, 3.4.21.19, 3.4.21.2, 3.4.21.20, 3.4.21.25, 3.4.21.26, 3.4.21.3, 3.4.21.34, 3.4.21.35, 3.4.21.36, 3.4.21.37, 3.4.21.39, 3.4.21.4, 3.4.21.48, 3.4.21.49, 3.4.21.50, 3.4.21.53, 3.4.21.57, 3.4.21.59, 3.4.21.61, 3.4.21.62, 3.4.21.63, 3.4.21.64, 3.4.21.65, 3.4.21.66, 3.4.21.67, 3.4.21.70, 3.4.21.71, 3.4.21.76, 3.4.21.78, 3.4.21.79, 3.4.21.80, 3.4.21.81, 3.4.21.82, 3.4.21.90, 3.4.21.91, 3.4.21.92, 3.4.21.93, 3.4.21.94, 3.4.21.96, 3.4.21.97, 3.4.21.99, 3.4.22.1, 3.4.22.10, 3.4.22.15, 3.4.22.16, 3.4.22.2, 3.4.22.25, 3.4.22.27, 3.4.22.3, 3.4.22.30, 3.4.22.31, 3.4.22.32, 3.4.22.33, 3.4.22.34, 3.4.22.35, 3.4.22.37, 3.4.22.38, 3.4.22.39, 3.4.22.41, 3.4.22.42, 3.4.22.43, 3.4.22.44, 3.4.22.46, 3.4.22.47, 3.4.22.48, 3.4.22.50, 3.4.22.51, 3.4.22.52, 3.4.22.6, 3.4.22.67, 3.4.22.7, 3.4.22.8, 3.4.23.1, 3.4.23.12, 3.4.23.16, 3.4.23.18, 3.4.23.19, 3.4.23.2, 3.4.23.20, 3.4.23.21, 3.4.23.22, 3.4.23.23, 3.4.23.24, 3.4.23.25, 3.4.23.26, 3.4.23.28, 3.4.23.29, 3.4.23.3, 3.4.23.30, 3.4.23.31, 3.4.23.32, 3.4.23.34, 3.4.23.40, 3.4.23.41, 3.4.23.42, 3.4.23.44, 3.4.23.47, 3.4.23.49, 3.4.23.5, 3.4.24.1, 3.4.24.11, 3.4.24.12, 3.4.24.15, 3.4.24.17, 3.4.24.18, 3.4.24.20, 3.4.24.21, 3.4.24.22, 3.4.24.23, 3.4.24.24, 3.4.24.25, 3.4.24.26, 3.4.24.27, 3.4.24.28, 3.4.24.29, 3.4.24.30, 3.4.24.31, 3.4.24.33, 3.4.24.34, 3.4.24.35, 3.4.24.36, 3.4.24.37, 3.4.24.38, 3.4.24.39, 3.4.24.40, 3.4.24.41, 3.4.24.42, 3.4.24.43, 3.4.24.44, 3.4.24.45, 3.4.24.46, 3.4.24.47, 3.4.24.48, 3.4.24.49, 3.4.24.50, 3.4.24.51, 3.4.24.52, 3.4.24.53, 3.4.24.54, 3.4.24.6, 3.4.24.60, 3.4.24.61, 3.4.24.62, 3.4.24.63, 3.4.24.65, 3.4.24.66, 3.4.24.67, 3.4.24.69, 3.4.24.72, 3.4.24.73, 3.4.24.74, 3.4.24.78, 3.4.24.81, 3.4.24.83, 3.4.24.85, 3.4.25.1, 5.3.4.1 | MetaCyc_GJBH_451_MONOMER or MetaCyc_GJBH_180_MONOMER or MetaCyc_GJBH_1042_MONOMER or MetaCyc_GJBH_1393_MONOMER or MetaCyc_GJBH_927_MONOMER | -
MNXR61744_i | H2O + a protein with N-terminal methionine <=> L-methionine zwitterion + a peptide | intracellular | 3.4.11.18 | MetaCyc_GJBH_64_MONOMER | -
MNXR63920_i | H(+) + a peptidoglycan dimer (meso-diaminopimelate containing) + Undecaprenyl diphosphate <=> 2 N-acetylmuramoyl-L-alanyl-D-glutamyl-meso-2,6-diaminopimelyl-D-alanyl-D-alanine-diphosphoundecaprenyl-N-acetylglucosamine | intracellular | 2.4.1.129 | MetaCyc_GJBH_411_MONOMER | -
MNXR2316_i | (6R)-5,10-methenyltetrahydrofolate + ADP + phosphate <=> (6S)-5-formyltetrahydrofolate(2-) + ATP | intracellular | 6.3.3.2 | MetaCyc_GJBH_1238_MONOMER | -
MNXR24228_i | GlcNAc-1,6-anhMurNAc-L-Ala-γ-D-Glu-DAP-D-Ala + H2O <=> N-acetyl-β-D-glucosamine(anhydrous)-N-acetylmuramate + L-alanyl-gamma-D-glutamyl-meso-diaminopimelate-D-alanine | intracellular | 3.5.1.28 | MetaCyc_GJBH_1203_MONOMER | -
MNXR21669_i | H2O + 5-chloro-4-hydroxy-2-oxopentanoate <=> 5-chloro-5-deoxy-D-ribonate | intracellular | 4.2.1.- | MetaCyc_GJBH_600_MONOMER | -
MNXR49556_i | an epoxyqueuosine34 in tRNA <=> queuosine at position 34 of a tRNA | intracellular | - | - | -
MNXR61838_i | ATP + double-stranded DNA <=> a negatively supercoiled DNA + ADP + phosphate | intracellular | 5.99.1.3 | MetaCyc_GJBH_476_MONOMER or MetaCyc_GJBH_704_MONOMER or MetaCyc_GJBH_733_MONOMER or MetaCyc_GJBH_630_MONOMER or MetaCyc_GJBH_825_MONOMER | -
MNXR20040_i | a negatively supercoiled DNA <=> a relaxed DNA | intracellular | 5.99.1.2 | MetaCyc_GJBH_476_MONOMER | -
MNXR62606_i | H2O + Asn-tRNA(Asn) <=> 2 H(+) + L-asparagine zwitterion + tRNA(Asn) | intracellular | 3.1.1.29 | MetaCyc_GJBH_256_MONOMER | -
MNXR61873_i | H2O + N-substituted aminoacyl-tRNA <=> an N-substituted amino acid + polynucleotide | intracellular | 3.1.1.29 | MetaCyc_GJBH_256_MONOMER | -
MNXR63871_i | ADP + single-stranded DNA + phosphate <=> a supercoiled duplex DNA + ATP | intracellular | - | MetaCyc_GJBH_1056_MONOMER or MetaCyc_GJBH_1467_MONOMER | -
MNXR20792_i | (S)-4,5-dihydroxypentane-2,3-dione <=> (2S,4S)-2-methyl-2,4-dihydroxydihydrofuran-3-one | intracellular | - | - | -
MNXR20794_i | H2O + (2S,4S)-2-methyl-2,4-dihydroxydihydrofuran-3-one <=> (2S,4S)-2-methyl-2,3,3,4-tetrahydroxytetrahydrofuran | intracellular | - | - | -
MNXR63884_i | H2O + limit dextrin <=> alpha-maltotetraose + a debranched limit dextrin | intracellular | 3.2.1.33 | - | -
MNXR19762_i | beta-D-glucose + a debranched limit dextrin <=> a limit dextrin with short branches + H2O | intracellular | 3.2.1.33 | - | -
MNXR63669_i | limit dextrin <=> a limit dextrin with short branches | intracellular | 2.4.1.25 | MetaCyc_GJBH_521_MONOMER | -
MNXR37839_i | alpha-D-glucose 1-phosphate(2-) <=> a debranched limit dextrin + phosphate | intracellular | 2.4.1.1 | MetaCyc_GJBH_516_MONOMER | -
MNXR39730_i | beta-D-glucose + alpha-maltotetraose <=> alpha-maltotriose + beta-maltose | intracellular | 2.4.1.25 | MetaCyc_GJBH_521_MONOMER | -
MNXR39720_i | H2O + alpha-maltotriose <=> beta-maltose + alpha-D-glucose | intracellular | 3.2.1.20 | - | -
MNXR39733_i | beta-D-glucose + alpha-maltoheptaose <=> alpha-maltohexaose + beta-maltose | intracellular | - | MetaCyc_GJBH_521_MONOMER | -
MNXR62566_i | linear maltodextrin + alpha-D-glucose <=> linear maltodextrin + beta-maltose | intracellular | 2.4.1.25 | MetaCyc_GJBH_521_MONOMER | -
MNXR59286_i: 1,4-alpha-D-Glucan:orthophosphate alpha-D-glucosyltransferase | linear maltodextrin + phosphate <=> linear maltodextrin + alpha-D-glucose 1-phosphate(2-) | intracellular | 2.4.1.1 | MetaCyc_GJBH_516_MONOMER | -
MNXR37560_i | a linear malto-oligosaccharide + phosphate <=> a linear malto-oligosaccharide + alpha-D-glucose 1-phosphate(2-) | intracellular | 2.4.1.1 | MetaCyc_GJBH_516_MONOMER | -
MNXR37629_i | a long-linear glucan + phosphate <=> a long-linear glucan + alpha-D-glucose 1-phosphate(2-) | intracellular | 2.4.1.1 | MetaCyc_GJBH_516_MONOMER | -
MNXR22483_i | a long-linear glucan + alpha-D-glucose <=> a short glucan | intracellular | 2.4.1.25 | MetaCyc_GJBH_521_MONOMER | -
MNXR61973_i | limit dextrin + alpha-D-glucose 1-phosphate(2-) <=> glycogen + phosphate | intracellular | 2.4.1.1 | MetaCyc_GJBH_516_MONOMER | -
MNXR61970_i | alpha-D-glucose <=> glycogen | intracellular | 2.4.1.18 | MetaCyc_GJBH_520_MONOMER | -
MNXR37145_i | alpha-maltotetraose + alpha-D-glucose 1-phosphate(2-) <=> glycogen + phosphate | intracellular | 2.4.1.1 | MetaCyc_GJBH_516_MONOMER | -
MNXR37313_i | beta-D-glucose 1-phosphate(2-) <=> alpha-D-glucose 1-phosphate(2-) | intracellular | - | - | -
MNXR63885_i | phosphate + alpha-D-glucose <=> alpha-D-glucose 1-phosphate(2-) + alpha-D-glucose | intracellular | 2.4.1.1 | MetaCyc_GJBH_516_MONOMER | -
MNXR63373_i | alpha-D-glucose <=> starch | intracellular | 2.4.1.18 | MetaCyc_GJBH_520_MONOMER | -
MNXR61972_i | ADP + alpha-D-glucose <=> ADP-D-glucose + alpha-D-glucose | intracellular | 2.4.1.21 | MetaCyc_GJBH_519_MONOMER | -
MNXR39737_i | alpha-maltotriose + alpha-D-glucose 1-phosphate(2-) <=> alpha-maltotetraose + phosphate | intracellular | 2.4.1.1 | MetaCyc_GJBH_516_MONOMER | -
MNXR62592_i | alpha-maltotriose + glucan <=> D-glucopyranose + glucan | intracellular | 2.4.1.25 | MetaCyc_GJBH_521_MONOMER | -
MNXR62124_i | (S)-4,5-dihydroxypentane-2,3-dione <=> (2R,4S)-2-methyl-2,4-dihydroxydihydrofuran-3-one | intracellular | - | - | -
MNXR62125_i | H2O + (2R,4S)-2-methyl-2,4-dihydroxydihydrofuran-3-one <=> (2R,4S)-2-methyltetrahydrofuran-2,3,3,4-tetrol | intracellular | - | - | -
RXN-14056 | (R)-methylmalonate-semialdehyde <=> (S)-methylmalonate semialdehyde | intracellular | - | - | -
MNXR20028_i | a 3'-terminal unsaturated sugar + a 5'-phosphopolynucleotide <=> a DNA containing abasic site | intracellular | 4.2.99.18 | MetaCyc_GJBH_134_MONOMER or MetaCyc_GJBH_212_MONOMER or MetaCyc_GJBH_366_MONOMER | -
MNXR63002_i | 2-Hydroxy-2,4-pentadienoate <=> (3Z)-2-oxopent-3-enoate | intracellular | - | - | -
MNXR37951_i | H(+) + ADP + (heptosyl)2-Kdo2-lipid A <=> ADP-L-glycero-beta-D-manno-heptose + heptosyl-Kdo2-lipid A | intracellular | 2.-.-.- | MetaCyc_GJBH_113_MONOMER or MetaCyc_GJBH_1105_MONOMER | -
MNXR61623_i | acetoacetate + butanoyl-CoA <=> butyrate + acetoacetyl-CoA | intracellular | 2.8.3.9 | - | -
MNXR19648_i | an AP(apurinic or apyrimidinic) site created by glycosylic bond cleavage <=> AP site removed from DNA | intracellular | 3.1.21.2 | MetaCyc_GJBH_1158_MONOMER | -
BIOMASS_REACTION | glycine + L-tyrosine zwitterion + L-aspartate(1-) + L-lysinium(1+) + L-threonine zwitterion + L-isoleucine zwitterion + L-leucine zwitterion + L-valine zwitterion + L-argininium(1+) + L-asparagine zwitterion + glutamate(1-) + L-glutamine zwitterion + L-proline + L-histidine zwitterion + L-alanine zwitterion + L-serine + L-cysteine zwitterion + L-methionine zwitterion + L-phenylalanine + L-tryptophan zwitterion + AMP + GMP(3-) + CMP + UMP(2-) + dAMP + dGMP(2-) + dCMP(2-) + dTMP + glycogen + ATP => ADP + phosphate + biomass | biomass | - | - | -
MNXR20341_i | H2O + long chain polyphosphate <=> long chain polyphosphate + phosphate | intracellular | 3.6.1.11 | MetaCyc_GJBH_633_MONOMER | -
MNXR19827_i | polypeptide <=> 2 polypeptide | intracellular | 3.4.11.-, 3.4.11.2, 3.4.21.- | MetaCyc_GJBH_1042_MONOMER or MetaCyc_GJBH_1393_MONOMER | -
MNXR20759_i | H(+) + 5-(methylsulfanyl)-2,3-dioxopentyl phosphate(2-) <=> 5-(methylsulfanyl)-2,3-dioxopentyl phosphate(2-) | intracellular | 5.3.2.5 | MetaCyc_GJBH_1416_MONOMER | -